Universal-model-MNXref-all (YunliEricHsieh/IMIC): Reactions with no subsystem (part 8 of 226)
Organism: an organism or community that the file does not name
64337 reactions.

1606. MNXR109134_c
   H(+) + NADH + 3alpha,7alpha-dihydroxy-24-oxo-5beta-cholestanoyl CoA <-> (24R,25R)-3alpha,7alpha,24-trihydroxy-5beta-cholestan-26-oyl-CoA + NAD(+)  (cytosol)

1607. MNXR158451_c
   4 H(+) + (24R,25R)-3alpha,7alpha,24-trihydroxy-5beta-cholestan-26-oyl-CoA <-> 3,7,24Thca Coenzyme A  (cytosol)

1608. MNXR158447_c
   diphosphate + AMP + 3,7,24Thca Coenzyme A <-> ATP + CoA + 3,7,24THCA  (cytosol)

1609. MNXR158443_c
   NADP(+) + 3,7,24THCA + H2O <-> O2 + NADPH + 3Alpha,7Alpha,24-Trihydroxy-5Beta-Cholestan-26-Al  (cytosol)

1610. MNXR158441_c
   H(+) + O2 + NADPH + 5Beta-Cholestane-3Alpha,7Alpha,24,26-Tetrol <-> NADP(+) + 3Alpha,7Alpha,24-Trihydroxy-5Beta-Cholestan-26-Al + 2 H2O  (cytosol)

1611. MNXR100719_c
   (24E)-3alpha,7alpha-dihydroxy-5beta-cholest-24-en-26-oyl-CoA + NADP(+) + H2O <-> 3alpha,7alpha,12alpha,26-Tetrahydroxy-5beta-cholestane + NADPH  (cytosol)

1612. MNXR188832_c
   chenodeoxycholoyl-CoA + propanoyl-CoA <-> 3alpha,7alpha,12alpha,26-Tetrahydroxy-5beta-cholestane + CoA  (cytosol)

1613. MNXR100720_c
   3alpha,7alpha,12alpha-trihydroxy-5beta-cholest-24-en-26-oyl-CoA + O2 + NADPH <-> 3 H(+) + 3alpha,7alpha,12alpha-trihydroxy-24-oxo-5beta-cholestan-26-oyl-CoA + NADP(+) + H2O  (cytosol)

1614. MNXR100721_c
   3alpha,7alpha,12alpha-trihydroxy-5beta-cholest-24-en-26-oyl-CoA + NADP(+) + H2O <-> 5 H(+) + 3alpha,7alpha,12alpha-trihydroxy-24-oxo-5beta-cholestan-26-oyl-CoA + NADPH  (cytosol)

1615. MNXR103850_c
   H(+) + NADH + 3alpha,7alpha,12alpha-trihydroxy-24-oxo-5beta-cholestan-26-oyl-CoA <-> 24(R),25(R)-varanoyl-CoA + NAD(+)  (cytosol)

1616. MNXR100553_c
   H(+) + NADH + (S)-methylmalonate semialdehyde <-> (S)-3-hydroxy-2-methylpropanoate + NAD(+)  (cytosol)

1617. MNXR145203_c
   H(+) + NADH + 2-methyl-3-oxopropanoate <-> (S)-3-hydroxy-2-methylpropanoate + NAD(+)  (cytosol)

1618. MNXR151621_c
   (S)-3-hydroxy-2-methylpropanoate + CoA <-> S 3 Hydroxyisobutyryl CoA + H2O  (cytosol)

1619. MNXR151686_c
   (2E)-2-methylpropenoyl-CoA + H2O <-> S 3 Hydroxyisobutyryl CoA  (cytosol)

1620. MNXR190062_c
   (S)-3-hydroxyisobutanoyl-CoA + H2O <-> H(+) + (S)-3-hydroxy-2-methylpropanoate + CoA  (cytosol)

1621. MNXR100587_c
   3 H(+) + 2 NADH + L-histidine <-> L-histidinol + 2 NAD(+) + H2O  (cytosol)

1622. MNXR100642_c
   L-histidinol + phosphate <-> L-histidinol phosphate + H2O  (cytosol)

1623. MNXR95852_c
   3-(imidazol-4-yl)-2-oxopropyl phosphate + L-glutamate <-> L-histidinol phosphate + 2-oxoglutarate  (cytosol)

1624. MNXR100782_c
   NADH + CO2 + 2-oxoglutarate <-> NAD(+) + isocitrate(3-)  (cytosol)

1625. MNXR105341_c
   H(+) + NADH + (S)-oxalosuccinate <-> NAD(+) + isocitrate(3-)  (cytosol)

1626. MNXR131636_c
   thio-NAD + isocitrate(3-) <-> CO2 + thio-NADH + 2-oxoglutarate  (cytosol)

1627. MNXR129407_c
   thio-NAD + (S)-malate <-> thio-NADH + oxaloacetate  (cytosol)

1628. MNXR129414_c
   thio-NAD + methylglyoxal + H2O <-> thio-NADH + pyruvate  (cytosol)

1629. MNXR130186_c
   thio-NAD + 2 H2O <-> thio-NADH + H2O2  (cytosol)

1630. MNXR130282_c
   IMP + thio-NAD + H2O <-> XMP + thio-NADH  (cytosol)

1631. MNXR107736_c
   6 H(+) + XTP + XMP <-> P(1),P(4)-bis(5'-xanthosyl) tetraphosphate + H2O  (cytosol)

1632. MNXR130284_c
   IMP + 3-Pyridinealdehyde-NAD+ + H2O <-> XMP + 3-Pyridinealdehyde-NADH  (cytosol)

1633. MNXR130285_c
   IMP + 3-Acetylpyridine-adenine dinucleotide + H2O <-> XMP + Reduced 3-acetylpyridine-adenine dinucleotide  (cytosol)

1634. MNXR144333_c
   IMP + Nicotinamide hypoxanthine dinucleotide + H2O <-> 3 H(+) + XMP + nicotinamide hypoxanthine dinucleotide  (cytosol)

1635. MNXR163286_c
   P1,P4-Bis(5-xanthosyl)tetraphosphate + H2O <-> XTP + XMP  (cytosol)

1636. MNXR133972_c
   XTP + pyruvate <-> H(+) + XDP + phosphoenolpyruvate  (cytosol)

1637. MNXR134027_c
   XTP + oxaloacetate <-> CO2 + XDP + phosphoenolpyruvate  (cytosol)

1638. MNXR167041_c
   H(+) + XMP + phosphate <-> XDP + H2O  (cytosol)

1639. MNXR188535_c
   XTP + H2O <-> H(+) + XDP + phosphate  (cytosol)

1640. MNXR102525_c
   pyruvate + phosphate <-> phosphoenolpyruvate + H2O  (cytosol)

1641. MNXR103096_c
   CO2 + phosphoenolpyruvate + H2O <-> H(+) + oxaloacetate + phosphate  (cytosol)

1642. MNXR101439_c
   H(+) + NADH + oxaloacetate <-> (S)-malate + NAD(+)  (cytosol)

1643. MNXR101440_c
   (S)-malate + ubiquinone-8 <-> ubiquinol-8 + oxaloacetate  (cytosol)

1644. MNXR101444_c
   (S)-malate + NADP(+) <-> H(+) + oxaloacetate + NADPH  (cytosol)

1645. MNXR101715_c
   (S)-malate + O2 <-> oxaloacetate + H2O2  (cytosol)

1646. MNXR102097_c
   CO2 + pyruvate <-> H(+) + oxaloacetate  (cytosol)

1647. MNXR102136_c
   4-oxalcitromalate <-> pyruvate + oxaloacetate  (cytosol)

1648. MNXR101040_c
   H(+) + NADH + pyruvate <-> (S)-lactate + NAD(+)  (cytosol)

1649. MNXR101095_c
   pyruvate + 2 Ferrocytochrome <-> (S)-lactate + 2 Ferricytochrome c  (cytosol)

1650. MNXR101273_c
   ubiquinol-8 + pyruvate <-> ubiquinone-8 + (S)-lactate  (cytosol)

1651. MNXR106665_c
   formate + acetaldehyde <-> (S)-lactate  (cytosol)

1652. MNXR106997_c
   (S)-malate + pyruvate <-> oxaloacetate + (S)-lactate  (cytosol)

1653. MNXR102391_c
   H(+) + ADP + oxaloacetate + phosphate <-> pyruvate + ATP + hydrogencarbonate  (cytosol)

1654. MNXR101339_c
   NADH + CO2 + pyruvate <-> (R)-malate + NAD(+)  (cytosol)

1655. MNXR107494_c
   maleate + H2O <-> (R)-malate  (cytosol)

1656. MNXR113965_c
   succinyl-CoA + (R)-malate <-> succinate + (R)-malyl-CoA  (cytosol)

1657. MNXR100940_c
   CO2 + KO-KDO-laur-hde-lipid4 + succinate <-> KDO2-(lauroyl)-(hexadecenoic)-lipid4 + 2-oxoglutarate + O2  (cytosol)

1658. MNXR102342_c
   KDO2-(lauroyl)-lipid4 + Cis-hexadec-9-enoyl-[acyl-carrier protein] (n-C16:1) <-> KDO2-(lauroyl)-(hexadecenoic)-lipid4 + sulfaniumyl group  (cytosol)

1659. MNXR100914_c
   CO2 + NADP(+) + (3R)-3-Hydroxytetradecanoyl-[acyl-carrier protein] + sulfaniumyl group <-> Dodecanoyl-[acyl-carrier protein] + carboxyacetyl-[acyl-carrier protein] + NADPH  (cytosol)

1660. MNXR101017_c
   alpha-Kdo-(2->4)-alpha-Kdo-(2->6)-lipid IVA + Dodecanoyl-[acyl-carrier protein] <-> KDO2-(lauroyl)-lipid4 + sulfaniumyl group  (cytosol)

1661. MNXR100941_c
   CO2 + KO-KDO-pentaacyl-lipid4 + succinate <-> KDO2-(lauroyl)-lipid4 + 2-oxoglutarate + O2  (cytosol)

1662. MNXR159089_c
   Tetradecanoyl-ACP + KDO2-(lauroyl)-lipid4 <-> alpha-Kdo-(2->4)-alpha-Kdo-(2->6)-lipid IVA + sulfaniumyl group  (cytosol)

1663. MNXR100898_c
   alpha-Kdo-(2->4)-alpha-Kdo-(2->6)-lipid IVA + H2O <-> 3-hydroxy tetradecanoate (n-C14:0) + alpha-Kdo-(2->4)-alpha-Kdo-(2->6)-lipid IVB  (cytosol)

1664. MNXR100372_c
   4-Amino-4-deoxy-L-arabinose modified core oligosaccharide lipid A (G. metallireducens, variant 1) + H2O <-> 3-hydroxy tetradecanoate (n-C14:0) + 4-Amino-4-deoxy-L-arabinose modified core oligosaccharide lipid B (G. metallireducens, variant 1)  (cytosol)

1665. MNXR101076_c
   3-hydroxy tetradecanoate (n-C14:0) + KDO(2)-lipid (B) <-> alpha-Kdo-(2->4)-alpha-Kdo-(2->6)-lipid A + H2O  (cytosol)

1666. MNXR102499_c
   2 H(+) + alpha-Kdo-(2->4)-alpha-Kdo-(2->6)-lipid A + Phosphatidylethanolamine (dihexadec-9enoyl, n-C16:1) <-> 1,2-Diacyl-sn-glycerol (dihexadec-9-enoyl, n-C16:1) + Phosphoethanolamine KDO(2)-lipid (A)  (cytosol)

1667. MNXR104508_c
   UDP + Sulfoquinovosyldiacylglycerol (n-C16 1) <-> UDP-alpha-D-6-sulfoquinovose + 1,2-Diacyl-sn-glycerol (dihexadec-9-enoyl, n-C16:1) + H2O  (cytosol)

1668. MNXR104509_c
   UDP + Sulfoquinovosyldiacylglycerol (n-C18 0) <-> UDP-alpha-D-6-sulfoquinovose + 1,2-Diacyl-sn-glycerol (dioctadecanoyl, n-C18:0) + H2O  (cytosol)

1669. MNXR104510_c
   UDP + Sulfoquinovosyldiacylglycerol (n-C18 1) <-> UDP-alpha-D-6-sulfoquinovose + 1,2-Diacyl-sn-glycerol (dioctadec-11-enoyl, n-C18:1) + H2O  (cytosol)

1670. MNXR104511_c
   UDP + Sulfoquinovosyldiacylglycerol (n-C18 1) <-> 1,2-Diacyl-sn-glycerol (dioctadec-9-enoyl, n-C18 1) + UDP-alpha-D-6-sulfoquinovose + H2O  (cytosol)

1671. MNXR102364_c
   1,2-Diacyl-sn-glycerol (dioctadec-9-enoyl, n-C18 1) + phosphate <-> 1,2-dioctadec-9-enoyl-sn-glycerol 3-phosphate + H2O  (cytosol)

1672. MNXR154491_c
   (9Z)-octadecenoyl-CoA + 1-octadec-9-enoyl-sn-glycerol 3-phosphate <-> 1,2-dioctadec-9-enoyl-sn-glycerol 3-phosphate + CoA  (cytosol)

1673. MNXR155640_c
   1,2-Diacyl-sn-glycerol (dioctadec-9-enoyl, n-C18 1) + ATP <-> 1,2-dioctadec-9-enoyl-sn-glycerol 3-phosphate + ADP  (cytosol)

1674. MNXR162155_c
   Phosphatidylcholine(18:1(9Z)/18:1(9Z)) + H2O <-> 1,2-dioctadec-9-enoyl-sn-glycerol 3-phosphate + choline  (cytosol)

1675. MNXR162243_c
   Phosphatidylethanolamine(18:1(9Z)/18:1(9Z)) + H2O <-> 1,2-dioctadec-9-enoyl-sn-glycerol 3-phosphate + ethanolamine  (cytosol)

1676. MNXR95574_c
   1-octadec-9-enoyl-sn-glycerol 3-phosphate + Cis-octadec-9-enoyl-[acyl-carrier protein] (n-C18 1) <-> 1,2-dioctadec-9-enoyl-sn-glycerol 3-phosphate + sulfaniumyl group  (cytosol)

1677. MNXR97162_c
   CTP + 1,2-dioctadec-9-enoyl-sn-glycerol 3-phosphate <-> diphosphate + CDP-1,2-dioctadec-9-enoylglycerol  (cytosol)

1678. MNXR102597_c
   CMP + Phosphatidylglycerophosphate (dioctadec-9-enoyl, n-C18 1) <-> CDP-1,2-dioctadec-9-enoylglycerol + sn-glycerol 3-phosphate  (cytosol)

1679. MNXR100402_c
   hexadecanoyl-CoA + sn-glycerol 3-phosphate <-> Lysophosphatidic acid (homo sapiens, C16:0) + CoA  (cytosol)

1680. MNXR95585_c
   (9Z)-octadecenoyl-CoA + Lysophosphatidic acid (homo sapiens, C16:0) <-> Phosphatidic acid (homo sapiens, C16:0, C18:1) + CoA  (cytosol)

1681. MNXR103076_c
   Diacylglycerol (homo sapiens, C16:0, C18:1) cytosol + phosphate <-> Phosphatidic acid (homo sapiens, C16:0, C18:1) + H2O  (cytosol)

1682. MNXR95583_c
   (9Z)-octadecenoyl-CoA + Alpha hs 16 0 <-> Phosphatidic acid (homo sapiens, C16:0, C18:1) + CoA  (cytosol)

1683. MNXR96566_c
   CTP + Phosphatidic acid (homo sapiens, C16:0, C18:1) <-> diphosphate + CDP diacylglycerol (homo sapiens, C16:0, C18:1)  (cytosol)

1684. MNXR96530_c
   CMP + Phosphatidylinositol (homo sapiens, C16:0, C18:1) <-> myo-inositol + CDP diacylglycerol (homo sapiens, C16:0, C18:1)  (cytosol)

1685. MNXR134256_c
   myo-inositol + ATP <-> H(+) + 1D-myo-inositol 1-phosphate + ADP  (cytosol)

1686. MNXR102854_c
   1D-myo-inositol 1-phosphate + Diacylglycerol (homo sapiens, C16:0, C18:1) cytosol <-> Phosphatidylinositol (homo sapiens, C16:0, C18:1) + H2O  (cytosol)

1687. MNXR102810_c
   1-Phosphatidyl-1D-myo-inositol 4-phosphate (homo sapiens, C16:0, C18:1) + H2O <-> Phosphatidylinositol (homo sapiens, C16:0, C18:1) + phosphate  (cytosol)

1688. MNXR102828_c
   1-Phosphatidyl-1D-myo-inositol 4-phosphate (homo sapiens, C16:0, C18:1) + ADP <-> Phosphatidylinositol (homo sapiens, C16:0, C18:1) + ATP  (cytosol)

1689. MNXR102855_c
   1D-myo-inositol 1-phosphate + Diacylglycerol (homo sapiens, C16:0, C18:2) <-> Phosphatidylinositol (homo sapiens, C16:0, C18:2) + H2O  (cytosol)

1690. MNXR102811_c
   1-Phosphatidyl-1D-myo-inositol 4-phosphate (homo sapiens, C16:0, C18:2) + H2O <-> Phosphatidylinositol (homo sapiens, C16:0, C18:2) + phosphate  (cytosol)

1691. MNXR102829_c
   1-Phosphatidyl-1D-myo-inositol 4-phosphate (homo sapiens, C16:0, C18:2) + ADP <-> Phosphatidylinositol (homo sapiens, C16:0, C18:2) + ATP  (cytosol)

1692. MNXR96531_c
   CMP + Phosphatidylinositol (homo sapiens, C16:0, C18:2) <-> myo-inositol + CDP diacylglycerol (homo sapiens, C16:0, C18:2)  (cytosol)

1693. MNXR134568_c
   H(+) + NADH + 2-oxoglutaramate + 1-amino-1-deoxy-scyllo-inositol <-> myo-inositol + L-glutamine + NAD(+)  (cytosol)

1694. MNXR135466_c
   myo-inositol + D-galactose <-> H2O  (cytosol)

1695. MNXR136391_c
   CMP + 1-Phosphatidyl-myo-inositol <-> myo-inositol + CDP-1,2-dihexadecanoylglycerol  (cytosol)

1696. MNXR136488_c
   alpha-D-ribose 1-phosphate + hypoxanthine <-> myo-inositol + phosphate  (cytosol)

1697. MNXR137282_c
   myo-inositol + 6 ATP <-> 6 H(+) + 1D-myo-inositol hexakisphosphate + 6 ADP  (cytosol)

1698. MNXR111204_c
   1D-myo-inositol hexakisphosphate + H2O <-> 1L-myo-inositol 1,2,3,4,6-pentakisphosphate + phosphate  (cytosol)

1699. MNXR121907_c
   1D-myo-inositol 1,3,4,6-tetrakisphosphate + ATP <-> H(+) + 1L-myo-inositol 1,2,3,4,6-pentakisphosphate + ADP  (cytosol)

1700. MNXR121908_c
   H(+) + 1D-myo-inositol hexakisphosphate + ADP <-> 1L-myo-inositol 1,2,3,4,6-pentakisphosphate + ATP  (cytosol)

1701. MNXR111205_c
   10 H(+) + 1D-myo-inositol hexakisphosphate + H2O <-> myo-Inositol pentakisphosphate + phosphate  (cytosol)

1702. MNXR193214_c
   CuII-phytate + a CoxF protein + H2O <-> [CoxF]-bound-Cu2+ + myo-Inositol pentakisphosphate + phosphate  (cytosol)

1703. MNXR193215_c
   a CoxE protein + [CoxF]-bound-Cu2+ <-> CoxE-[CoxF-Cu2+]  (cytosol)

1704. MNXR193217_c
   CoxE-[CoxF-Cu+] + an electron-transfer quinone <-> CoxE-[CoxF-Cu2+] + an electron-transfer quinol  (cytosol)

1705. MNXR114965_c
   an electron-transfer quinol + a carboxylate <-> an aldehyde + an electron-transfer quinone + H2O  (cytosol)

1706. MNXR106619_c
   Reduced acceptor + an aldehyde <-> Primary alcohol + Acceptor  (cytosol)

1707. MNXR107427_c
   Alkane + O2 + 2 Reduced rubredoxin <-> Primary alcohol + 2 Oxidized rubredoxin + H2O  (cytosol)

1708. MNXR112893_c
   a long-chain fatty acyl-CoA + 2 NADPH <-> 2 NADP(+) + CoA + Primary alcohol  (cytosol)

1709. MNXR100723_c
   2 H(+) + 2 3alpha-hydroxy-5alpha-androstan-17-one + 3 O2 + 2 NADPH <-> 2 3beta,16alpha-dihydroxy-androst-5-en-17-one + 2 NADP(+) + 4 H2O  (cytosol)

1710. MNXR100729_c
   H(+) + NADH + 3beta,16alpha-dihydroxy-androst-5-en-17-one <-> 5alpha-androstan-3,17-dione + NAD(+) + H2O  (cytosol)

1711. MNXR100730_c
   H(+) + 3beta,16alpha-dihydroxy-androst-5-en-17-one + NADPH <-> NADP(+) + 5alpha-androstan-3,17-dione + H2O  (cytosol)

1712. MNXR100732_c
   H(+) + 7alpha-hydroxycholest-4-en-3-one + NADPH <-> 7a-Hydroxycholesterol + NADP(+)  (cytosol)

1713. MNXR100731_c
   H(+) + NADH + 7alpha-hydroxycholest-4-en-3-one <-> 7a-Hydroxycholesterol + NAD(+)  (cytosol)

1714. MNXR102294_c
   H(+) + cholesterol + O2 + NADPH <-> 7a-Hydroxycholesterol + NADP(+) + H2O  (cytosol)

1715. MNXR100802_c
   L-idonate + NADP(+) <-> H(+) + NADPH + 5-dehydro-D-gluconate  (cytosol)

1716. MNXR100801_c
   H(+) + NADH + 5-dehydro-D-gluconate <-> L-idonate + NAD(+)  (cytosol)

1717. MNXR112371_c
   L-idonate + NADP(+) <-> H(+) + 2-dehydro-L-idonate + NADPH  (cytosol)

1718. MNXR112370_c
   H(+) + NADPH + 2,5-didehydro-D-gluconate <-> 2-dehydro-L-idonate + NADP(+)  (cytosol)

1719. MNXR117346_c
   NAD(P)+ + 2-dehydro-L-idonate <-> NAD(P)H + 2,5-didehydro-D-gluconate  (cytosol)

1720. MNXR114888_c
   NAD(P)+ + (5Z,8Z,11Z,13E,15S)-hydroxyeicosatetraenoate <-> NAD(P)H + 15-oxo-(5Z,8Z,11Z,13E)-eicosatetraenoate  (cytosol)

1721. MNXR114891_c
   NAD(P)+ + sn-glycerol 1-phosphate <-> NAD(P)H + dihydroxyacetone phosphate  (cytosol)

1722. MNXR114892_c
   NAD(P)+ + L-idonate <-> NAD(P)H + 5-dehydro-D-gluconate  (cytosol)

1723. MNXR114894_c
   NAD(P)+ + 2'-deoxymugineate <-> NAD(P)H + 3''-deamino-3''-oxonicotianamine  (cytosol)

1724. MNXR114897_c
   1,5-anhydro-D-fructose + NAD(P)H <-> NAD(P)+ + 1,5-anhydro-D-mannitol  (cytosol)

1725. MNXR114898_c
   6-phospho-2-dehydro-D-gluconate + NAD(P)H <-> NAD(P)+ + 6-phospho-D-gluconate  (cytosol)

1726. MNXR114899_c
   testosterone + NAD(P)+ <-> NAD(P)H + androst-4-ene-3,17-dione  (cytosol)

1727. MNXR114901_c
   CO2 + NAD(P)+ + (R)-glycerate <-> NAD(P)H + 2-hydroxy-3-oxosuccinate  (cytosol)

1728. MNXR114918_c
   CO2 + NAD(P)+ + NH4(+) + catechol <-> NAD(P)H + anthranilate + O2  (cytosol)

1729. MNXR114919_c
   NAD(P)+ + E-2-(acetamidomethylidene)succinate <-> 3-hydroxy-2-methylpyridine-5-carboxylate + NAD(P)H + O2  (cytosol)

1730. MNXR108135_c
   NADH + 3-hydroxy-2-methylpyridine-5-carboxylate + O2 <-> 2-(acetamidomethylene)succinate + NAD(+)  (cytosol)

1731. MNXR108136_c
   2-(acetamidomethylene)succinate + NADP(+) <-> 3-hydroxy-2-methylpyridine-5-carboxylate + O2 + NADPH  (cytosol)

1732. MNXR108186_c
   CO2 + 3-hydroxy-2-methylpyridine-5-carboxylate <-> H(+) + 5-hydroxy-6-methylpyridine-3,4-dicarboxylate  (cytosol)

1733. MNXR108947_c
   2 H(+) + NADH + 5-hydroxy-6-methylpyridine-3,4-dicarboxylate <-> 5-formyl-3-hydroxy-2-methylpyridine-4-carboxylate + NAD(+) + H2O  (cytosol)

1734. MNXR122470_c
   4-pyridoxate + Acceptor <-> 5-formyl-3-hydroxy-2-methylpyridine-4-carboxylate + a reduced unknown two electron carrier  (cytosol)

1735. MNXR134339_c
   4-pyridoxate <-> 5-formyl-3-hydroxy-2-methylpyridine-4-carboxylate  (cytosol)

1736. MNXR134451_c
   5-hydroxy-6-methylpyridine-3,4-dicarboxylate <-> 5-formyl-3-hydroxy-2-methylpyridine-4-carboxylate  (cytosol)

1737. MNXR147947_c
   Reduced acceptor + 5-formyl-3-hydroxy-2-methylpyridine-4-carboxylate <-> 4-pyridoxate + Acceptor  (cytosol)

1738. MNXR103360_c
   H(+) + 4-pyridoxate + H2O2 <-> pyridoxal + O2 + H2O  (cytosol)

1739. MNXR103361_c
   H(+) + pyridoxal 5'-phosphate + ADP <-> ATP + pyridoxal  (cytosol)

1740. MNXR103363_c
   pyridoxal + H2O2 <-> pyridoxine + O2  (cytosol)

1741. MNXR102440_c
   pyridoxine + phosphate <-> pyridoxine 5'-phosphate + H2O  (cytosol)

1742. MNXR102437_c
   H(+) + NADH + pyridoxal 5'-phosphate <-> pyridoxine 5'-phosphate + NAD(+)  (cytosol)

1743. MNXR102438_c
   pyridoxal 5'-phosphate + H2O2 <-> pyridoxine 5'-phosphate + O2  (cytosol)

1744. MNXR102439_c
   H(+) + NADH + CO2 + pyridoxine 5'-phosphate + phosphate + 2 H2O <-> 1-deoxy-D-xylulose 5-phosphate + 4-(phosphooxy)-L-threonine + NAD(+)  (cytosol)

1745. MNXR104858_c
   H(+) + 4-hydroxybenzyl alcohol + diphosphate + L-alanine + CO2 + AMP + 4-methyl-5-(2-phosphooxyethyl)-thiazole + H2O <-> ATP + 1-deoxy-D-xylulose 5-phosphate + L-cysteine + L-tyrosine  (cytosol)

1746. MNXR104861_c
   diphosphate + CO2 + IscS sulfur acceptor protein + NADP(+) + AMP + 4-methyl-5-(2-phosphooxyethyl)-thiazole + 2 H2O <-> IscS with bound sulfur + 2-iminoacetate + ATP + 1-deoxy-D-xylulose 5-phosphate + NADPH  (cytosol)

1747. MNXR100766_c
   IscS sulfur acceptor protein + IscU with bound [2Fe-2S] cluster <-> IscS with bound sulfur + IscU scaffold protein + [2Fe-1S] desulfurated iron-sulfur cluster  (cytosol)

1748. MNXR100767_c
   FADH2 + 2 IscS with bound sulfur + IscU scaffold protein + 2 Fe(2+) <-> FAD + 2 IscS sulfur acceptor protein + IscU with bound [2Fe-2S] cluster  (cytosol)

1749. MNXR100768_c
   FADH2 + 2 IscS with bound sulfur + IscU with bound [2Fe-2S] cluster + 2 Fe(2+) <-> FAD + 2 IscS sulfur acceptor protein + IscU with two bound [2Fe-2S] clusters  (cytosol)

1750. MNXR100790_c
   L-alanine + IscS with bound sulfur <-> IscS sulfur acceptor protein + L-cysteine  (cytosol)

1751. MNXR101682_c
   NADH + IscS with bound sulfur + MoaD Protein with bound AMP <-> IscS sulfur acceptor protein + MoaD Protein with thiocarboxylate + AMP + NAD(+)  (cytosol)

1752. MNXR158947_c
   2 Ferredoxin oxided form 2Fe 2S + 2 IscS sulfur acceptor protein + IscU with two bound [2Fe-2S] clusters <-> 2 Ferredoxin oxided form 2Fe 2S + 2 IscS with bound sulfur + IscU with bound [2Fe-2S] cluster + 2 Fe(2+)  (cytosol)

1753. MNXR157437_c
   Ferredoxin oxided form 2Fe 2S + 2 citrate + Fe(2+) <-> Ferredoxin oxided form 2Fe 2S + Fe(III)dicitrate  (cytosol)

1754. MNXR157471_c
   2 Ferredoxin oxided form 2Fe 2S + NADPH <-> 2 Ferredoxin oxided form 2Fe 2S + NADP(+)  (cytosol)

1755. MNXR157474_c
   NADH + 2 Ferredoxin oxided form 2Fe 2S <-> 2 Ferredoxin oxided form 2Fe 2S + NAD(+)  (cytosol)

1756. MNXR158948_c
   2 Ferredoxin oxided form 2Fe 2S + 2 IscS sulfur acceptor protein + IscU with bound [2Fe-2S] cluster <-> 2 Ferredoxin oxided form 2Fe 2S + 2 IscS with bound sulfur + IscU scaffold protein + 2 Fe(2+)  (cytosol)

1757. MNXR158949_c
   2 Ferredoxin oxided form 2Fe 2S + IscU with bound [4Fe-4S] cluster <-> 2 Ferredoxin oxided form 2Fe 2S + IscU with two bound [2Fe-2S] clusters  (cytosol)

1758. MNXR100770_c
   FADH2 + IscU with two bound [2Fe-2S] clusters <-> FAD + IscU with bound [4Fe-4S] cluster  (cytosol)

1759. MNXR100771_c
   IscU scaffold protein + [4Fe-4S](2+) cluster <-> IscU with bound [4Fe-4S] cluster  (cytosol)

1760. MNXR155432_c
   Thiamine biosynthesis intermediate 2 + L-cysteine <-> L-alanine + IscS with bound sulfur  (cytosol)

1761. MNXR100656_c
   H(+) + L-alanine + 3-hydroxyanthranilate <-> 3-hydroxy-L-kynurenine + H2O  (cytosol)

1762. MNXR100947_c
   H(+) + L-kynurenine + O2 + NADPH <-> NADP(+) + 3-hydroxy-L-kynurenine + H2O  (cytosol)

1763. MNXR100810_c
   H(+) + (2E)-4-hydroxy-3-methylbut-2-enyl diphosphate + NADPH <-> NADP(+) + isopentenyl diphosphate + H2O  (cytosol)

1764. MNXR100904_c
   H(+) + 3-hydroxy-3-methyl-2-oxobutanoate + NADPH <-> NADP(+) + (2R)-2,3-dihydroxy-3-methylbutanoate  (cytosol)

1765. MNXR100907_c
   2-methylpropanoyl-CoA + 5 malonyl-CoA + 10 NADPH <-> 5 CO2 + Fatty acid (Iso-C14:0) + 10 NADP(+) + 6 CoA + 4 H2O  (cytosol)

1766. MNXR99146_c
   diphosphate + Iso C140 CoA + AMP <-> Fatty acid (Iso-C14:0) + ATP + CoA  (cytosol)

1767. MNXR100909_c
   3-methylbutanoyl-CoA + 6 malonyl-CoA + 12 NADPH <-> 6 CO2 + Fatty acid (Iso-C17:0) + 12 NADP(+) + 7 CoA + 5 H2O  (cytosol)

1768. MNXR99160_c
   diphosphate + Iso C170 CoA + AMP <-> Fatty acid (Iso-C17:0) + ATP + CoA  (cytosol)

1769. MNXR100919_c
   3-methylbutanoyl-CoA + 5 malonyl-CoA + 10 NADPH <-> 5 CO2 + Fatty acid (Iso-C15:0) + 10 NADP(+) + 6 CoA + 4 H2O  (cytosol)

1770. MNXR99151_c
   diphosphate + Iso C150 CoA + AMP <-> Fatty acid (Iso-C15:0) + ATP + CoA  (cytosol)

1771. MNXR100920_c
   (2S)-2-methylbutanoyl-CoA + 5 malonyl-CoA + 10 NADPH <-> 5 CO2 + Fatty acid (Anteiso-C15:0) + 10 NADP(+) + 6 CoA + 4 H2O  (cytosol)

1772. MNXR99152_c
   diphosphate + Anteiso C150 CoA + AMP <-> Fatty acid (Anteiso-C15:0) + ATP + CoA  (cytosol)

1773. MNXR100922_c
   2-methylpropanoyl-CoA + 6 malonyl-CoA + 12 NADPH <-> 6 CO2 + Fatty acid (iso-C16:0) + 12 NADP(+) + 7 CoA + 5 H2O  (cytosol)

1774. MNXR99154_c
   diphosphate + Iso C160 CoA + AMP <-> Fatty acid (iso-C16:0) + ATP + CoA  (cytosol)

1775. MNXR100926_c
   CO2 + NADP(+) + R-3-hydroxypalmitoyl-[acyl-carrier protein] + sulfaniumyl group <-> myristoyl-[acyl-carrier protein] + carboxyacetyl-[acyl-carrier protein] + NADPH  (cytosol)

1776. MNXR102384_c
   sn-glycerol 3-phosphate + myristoyl-[acyl-carrier protein] + 19 carbon cyclopropane-ACP <-> 2 sulfaniumyl group + Phosphatidic acid Hp specific  (cytosol)

1777. MNXR100927_c
   CO2 + NADP(+) + (R)-3-Hydroxyoctadecanoyl-[acyl-carrier protein] + sulfaniumyl group <-> palmitoyl-[acyl-carrier protein] (OLD) + carboxyacetyl-[acyl-carrier protein] + NADPH  (cytosol)

1778. MNXR111738_c
   2 a reduced ferredoxin [iron-sulfur] cluster + palmitoyl-[acyl-carrier protein] (OLD) + O2 <-> 2 an oxidized ferredoxin [iron-sulfur] cluster + palmitoleoyl-[acyl-carrier protein] + 2 H2O  (cytosol)

1779. MNXR107383_c
   2 a reduced ferredoxin [iron-sulfur] cluster + progesterone + O2 <-> 2 an oxidized ferredoxin [iron-sulfur] cluster + 11beta-hydroxyprogesterone + H2O  (cytosol)

1780. MNXR107515_c
   benzoyl-CoA + a reduced ferredoxin [iron-sulfur] cluster + 2 ATP + 2 H2O <-> cyclohexa-1,5-diene-1-carbonyl-CoA + an oxidized ferredoxin [iron-sulfur] cluster + 2 ADP + 2 phosphate  (cytosol)

1781. MNXR109711_c
   cyclohexa-2,5-diene-1-carbonyl-CoA <-> 4 H(+) + cyclohexa-1,5-diene-1-carbonyl-CoA  (cytosol)

1782. MNXR109712_c
   cyclohexa-1,4-diene-1-carbonyl-CoA <-> 4 H(+) + cyclohexa-1,5-diene-1-carbonyl-CoA  (cytosol)

1783. MNXR112687_c
   Reduced electron-transferring flavoprotein + cyclohexa-1,5-diene-1-carbonyl-CoA <-> Electron-transferring flavoprotein + cyclohex-1-ene-1-carbonyl-CoA  (cytosol)

1784. MNXR106510_c
   Reduced electron-transferring flavoprotein + 2,3-Dehydroacyl-CoA <-> Electron-transferring flavoprotein + Acyl-CoA  (cytosol)

1785. MNXR106604_c
   Reduced electron-transferring flavoprotein + glycine + formaldehyde <-> Electron-transferring flavoprotein + sarcosine + H2O  (cytosol)

1786. MNXR106853_c
   Reduced electron-transferring flavoprotein + Short-chain trans-2,3-dehydroacyl-CoA <-> Electron-transferring flavoprotein + Short-chain acyl-CoA  (cytosol)

1787. MNXR107055_c
   (6R)-5,10-methylene-5,6,7,8-tetrahydrofolate + Reduced electron-transferring flavoprotein + sarcosine <-> (6S)-5,6,7,8-tetrahydrofolate + Electron-transferring flavoprotein + N,N-dimethylglycine  (cytosol)

1788. MNXR100282_c
   5-formyltetrahydrofolate + L-glutamate <-> H(+) + (6S)-5,6,7,8-tetrahydrofolate + N-formyl-L-glutamate  (cytosol)

1789. MNXR104274_c
   2 H(+) + (6R)-5,10-methylene-5,6,7,8-tetrahydrofolate + FADH2 + glycine <-> (6S)-5,6,7,8-tetrahydrofolate + FAD + sarcosine  (cytosol)

1790. MNXR104809_c
   2 H(+) + 2 NADH + folate <-> (6S)-5,6,7,8-tetrahydrofolate + 2 NAD(+)  (cytosol)

1791. MNXR104994_c
   (6S)-10-formyltetrahydrofolate + L-tyrosine <-> (6S)-5,6,7,8-tetrahydrofolate + N-formyl-L-tyrosine  (cytosol)

1792. MNXR105464_c
   (6S)-5,6,7,8-tetrahydrofolate + 6 ATP + 6 L-glutamate + 6 H2O <-> THF-hexaglutamate + 6 ADP + 6 phosphate  (cytosol)

1793. MNXR105465_c
   (6S)-5,6,7,8-tetrahydrofolate + 6 L-glutamate <-> THF-hexaglutamate  (cytosol)

1794. MNXR106871_c
   (6R)-5,10-methylene-5,6,7,8-tetrahydrofolate + D-alanine + H2O <-> (6S)-5,6,7,8-tetrahydrofolate + 2-methyl-D-serine  (cytosol)

1795. MNXR107113_c
   (6R)-5,10-methylene-5,6,7,8-tetrahydrofolate + dCMP + H2O <-> (6S)-5,6,7,8-tetrahydrofolate + 5-hydroxymethyl-dCMP  (cytosol)

1796. MNXR107697_c
   (6S)-5,6,7,8-tetrahydrofolate + N-formimidoylglycine <-> 5-formimidoyltetrahydrofolate + glycine  (cytosol)

1797. MNXR183834_c
   5-formimidoyltetrahydrofolate + glycine <-> a tetrahydrofolate + N-formimidoylglycine  (cytosol)

1798. MNXR115040_c
   a 5-methyltetrahydrofolate + dimethyl sulfide <-> a tetrahydrofolate + trimethylsulfonium  (cytosol)

1799. MNXR115049_c
   a tetrahydrofolate + NAD(P)+ + a 5-methyluracil54 in tRNA <-> a uracil54 in tRNA + NAD(P)H + a 5,10-methylenetetrahydrofolate  (cytosol)

1800. MNXR124073_c
   (S)-S-adenosyl-L-methionine + a uracil54 in tRNA <-> S-adenosyl-L-homocysteine + a 5-methyluracil54 in tRNA  (cytosol)

1801. MNXR113933_c
   (S)-S-adenosyl-L-methionine + (R)-reticuline <-> H(+) + S-adenosyl-L-homocysteine + (R)-laudanine  (cytosol)

1802. MNXR113968_c
   (S)-S-adenosyl-L-methionine + 2-Thio-N6-dimethylallyladenine in tRNA <-> S-adenosyl-L-homocysteine + 2-Methylthio-N6-dimethylallyladenine in tRNA  (cytosol)

1803. MNXR113970_c
   2 (S)-S-adenosyl-L-methionine + N6-L-Threonylcarbamoyladenine in tRNA + Sulfur donor <-> S-adenosyl-L-homocysteine + 5'-deoxyadenosine + 2-Methylthio-N6-L-threonylcarbamoyladenine in tRNA + L-methionine  (cytosol)

1804. MNXR113972_c
   (S)-S-adenosyl-L-methionine + 2-Thio-N6-L-threonylcarbamoyladenine in tRNA <-> S-adenosyl-L-homocysteine + 2-Methylthio-N6-L-threonylcarbamoyladenine in tRNA  (cytosol)

1805. MNXR113973_c
   2 (S)-S-adenosyl-L-methionine + [Ribosomal protein S12]-L-aspartate + Sulfur donor <-> S-adenosyl-L-homocysteine + 5'-deoxyadenosine + [Ribosomal protein S12]-3-methylthioaspartate + L-methionine  (cytosol)

1806. MNXR113975_c
   (S)-S-adenosyl-L-methionine + [Ribosomal protein S12]-3-thioaspartate <-> S-adenosyl-L-homocysteine + [Ribosomal protein S12]-3-methylthioaspartate  (cytosol)

1807. MNXR114000_c
   (S)-S-adenosyl-L-methionine + (+-)-pavine <-> H(+) + S-adenosyl-L-homocysteine + N-methylpavine  (cytosol)

1808. MNXR114028_c
   (S)-S-adenosyl-L-methionine + 2-methyl-6-all-trans-nonaprenylbenzene-1,4-diol <-> H(+) + S-adenosyl-L-homocysteine + plastoquinol-9  (cytosol)

1809. MNXR114029_c
   (S)-S-adenosyl-L-methionine + 6-geranylgeranyl-2-methylbenzene-1,4-diol <-> H(+) + S-adenosyl-L-homocysteine + 6-geranylgeranyl-2,3-dimethylbenzene-1,4-diol  (cytosol)

1810. MNXR114034_c
   2 (S)-S-adenosyl-L-methionine + Adenine in rRNA <-> 2 S-adenosyl-L-homocysteine + N6-Dimethyladenine in rRNA  (cytosol)

1811. MNXR114122_c
   (S)-S-adenosyl-L-methionine + Protein glutamine <-> S-adenosyl-L-homocysteine + Protein N5-methyl-L-glutamine  (cytosol)

1812. MNXR114127_c
   (S)-S-adenosyl-L-methionine + m7G(5')pppRm-mRNA <-> S-adenosyl-L-homocysteine + 5'-(N7-Methyl 5'-triphosphoguanosine)-(2'-O-methyl-purine-ribonucleotide)-(2'-O-methyl-ribonucleotide)-[mRNA]  (cytosol)

1813. MNXR114263_c
   (S)-S-adenosyl-L-methionine + 8-demethyl-8-alpha-L-rhamnosyl-tetracenomycin C <-> H(+) + S-adenosyl-L-homocysteine + 8-demethyl-8-(2-O-methyl-alpha-L-rhamnosyl)-tetracenomycin C  (cytosol)

1814. MNXR114264_c
   (S)-S-adenosyl-L-methionine + 8-demethyl-8-(2-O-methyl-alpha-L-rhamnosyl)-tetracenomycin C <-> H(+) + S-adenosyl-L-homocysteine + 8-demethyl-8-(2,3-di-O-methyl-alpha-L-rhamnosyl)-tetracenomycin C  (cytosol)

1815. MNXR114265_c
   (S)-S-adenosyl-L-methionine + 8-demethyl-8-(2,3-di-O-methyl-alpha-L-rhamnosyl)-tetracenomycin C <-> H(+) + S-adenosyl-L-homocysteine + 8-demethyl-8-(2,3,4-tri-O-methyl-alpha-L-rhamnosyl)-tetracenomycin C  (cytosol)

1816. MNXR114266_c
   (S)-S-adenosyl-L-methionine + 8-demethyl-8-(2,3,4-tri-O-methyl-alpha-L-rhamnosyl)-tetracenomycin C <-> H(+) + S-adenosyl-L-homocysteine + elloramycin A  (cytosol)

1817. MNXR114269_c
   (S)-S-adenosyl-L-methionine + 3-hydroxy-5-methyl-1-naphthoate <-> H(+) + S-adenosyl-L-homocysteine + 3-methoxy-5-methyl-1-naphthoate  (cytosol)

1818. MNXR114270_c
   (S)-S-adenosyl-L-methionine + 2,7-dihydroxy-5-methyl-1-naphthoate <-> H(+) + S-adenosyl-L-homocysteine + 2-hydroxy-7-methoxy-5-methyl-1-naphthoate  (cytosol)

1819. MNXR114271_c
   (S)-S-adenosyl-L-methionine + L-tyrosine <-> H(+) + S-adenosyl-L-homocysteine + 3-methyl-L-tyrosine  (cytosol)

1820. MNXR114324_c
   H(+) + (S)-S-adenosyl-L-methionine + dTDP-4-dehydro-6-deoxy-alpha-D-allose <-> S-adenosyl-L-homocysteine + dTDP-4-oxo-5-C-methyl-L-rhamnose  (cytosol)

1821. MNXR114344_c
   (S)-S-adenosyl-L-methionine + dTDP-4-oxo-2,6-dideoxy-L-mannose <-> H(+) + S-adenosyl-L-homocysteine + dTDP-3-O-methyl-4-oxo-2,6-dideoxy-L-mannose  (cytosol)

1822. MNXR114348_c
   2 H(+) + dTDP-3-N,N-dimethylamino-2,3,6-trideoxy-4-keto-D-glucose + 2 S-adenosyl-L-homocysteine <-> 2 (S)-S-adenosyl-L-methionine + dTDP-3-amino-2,3,6-trideoxy-D-threo-hexopyranos-4-ulose  (cytosol)

1823. MNXR113857_c
   H(+) + S-methyl-5'-thioadenosine + N-isovaleryl-L-homoserine lactone + CoA <-> (S)-S-adenosyl-L-methionine + 3-methylbutanoyl-CoA  (cytosol)

1824. MNXR113860_c
   H(+) + S-methyl-5'-thioadenosine + N-(4-Coumaroyl)-L-homoserine lactone + CoA <-> (S)-S-adenosyl-L-methionine + (E)-4-coumaroyl-CoA  (cytosol)

1825. MNXR113938_c
   S-methyl-5'-thioadenosine + 7-[(3S)-3-Amino-3-carboxypropyl]-4-demethylwyosine in tRNA(Phe) <-> (S)-S-adenosyl-L-methionine + 4-Demethylwyosine in tRNA(Phe)  (cytosol)

1826. MNXR113967_c
   (S)-S-adenosyl-L-methionine + Sulfur donor + tRNA containing 6-isopentenyladenosine <-> 5'-deoxyadenosine + 2-Thio-N6-dimethylallyladenine in tRNA + L-methionine  (cytosol)

1827. MNXR113971_c
   (S)-S-adenosyl-L-methionine + N6-L-Threonylcarbamoyladenine in tRNA + Sulfur donor <-> 5'-deoxyadenosine + 2-Thio-N6-L-threonylcarbamoyladenine in tRNA + L-methionine  (cytosol)

1828. MNXR113974_c
   (S)-S-adenosyl-L-methionine + [Ribosomal protein S12]-L-aspartate + Sulfur donor <-> 5'-deoxyadenosine + [Ribosomal protein S12]-3-thioaspartate + L-methionine  (cytosol)

1829. MNXR114395_c
   H(+) + 5'-deoxyadenosine + H2O <-> 5'-deoxyinosine + NH4(+)  (cytosol)

1830. MNXR168333_c
   5'-deoxyinosine + phosphate <-> 5-deoxy-alpha-D-ribose 1-phosphate + hypoxanthine  (cytosol)

1831. MNXR111786_c
   5-fluorouracil + 5-deoxy-alpha-D-ribose 1-phosphate <-> doxifluridine + phosphate  (cytosol)

1832. MNXR111785_c
   H(+) + 5'-Deoxy-5-fluorocytidine + H2O <-> doxifluridine + NH4(+)  (cytosol)

1833. MNXR129489_c
   5-Deoxy-D-ribose 1-phosphate + 5-fluorouracil <-> doxifluridine + phosphate  (cytosol)

1834. MNXR100352_c
   glycine + O2 + H2O <-> glyoxylate + NH4(+) + H2O2  (cytosol)

1835. MNXR104361_c
   glycine + 3-hydroxypyruvate <-> glyoxylate + L-serine  (cytosol)

1836. MNXR105091_c
   CO2 + glyoxylate + 2 NH4(+) <-> 2 H(+) + (S)-ureidoglycolate + H2O  (cytosol)

1837. MNXR105079_c
   NH4(+) + (S)-ureidoglycolate <-> Ureidoglycine + H2O  (cytosol)

1838. MNXR96116_c
   CO2 + NH4(+) + Ureidoglycine <-> allantoate + H2O  (cytosol)

1839. MNXR107497_c
   CO2 + NH4(+) + (S)-2-ureidoglycine <-> 2 H(+) + allantoate + H2O  (cytosol)

1840. MNXR107498_c
   H(+) + allantoate <-> (S)-allantoin + H2O  (cytosol)

1841. MNXR108531_c
   (R)-allantoin <-> (S)-allantoin  (cytosol)

1842. MNXR110013_c
   (S)-5-hydroxyisourate + H2O <-> CO2 + (S)-allantoin  (cytosol)

1843. MNXR110386_c
   CO2 + (S)-allantoin <-> H(+) + (S)-2-oxo-4-hydroxy-4-carboxy-5-ureidoimidazoline  (cytosol)

1844. MNXR100652_c
   (S)-5-hydroxyisourate + H2O <-> H(+) + (S)-2-oxo-4-hydroxy-4-carboxy-5-ureidoimidazoline  (cytosol)

1845. MNXR110387_c
   (R)-allantoin + CO2 <-> H(+) + (S)-2-oxo-4-hydroxy-4-carboxy-5-ureidoimidazoline  (cytosol)

1846. MNXR160170_c
   Allantoin + CO2 <-> (S)-2-oxo-4-hydroxy-4-carboxy-5-ureidoimidazoline  (cytosol)

1847. MNXR179289_c
   (S)-5-hydroxyisourate <-> (S)-2-oxo-4-hydroxy-4-carboxy-5-ureidoimidazoline  (cytosol)

1848. MNXR96142_c
   CO2 + allantoin <-> H(+) + (S)-2-oxo-4-hydroxy-4-carboxy-5-ureidoimidazoline  (cytosol)

1849. MNXR177710_c
   urate + O2 + 2 H2O <-> CO2 + H2O2 + (S)-allantoin  (cytosol)

1850. MNXR178429_c
   G6274-MONOMER + (S)-allantoin <-> MONOMER0-2221  (cytosol)

1851. MNXR154589_c
   S-ureidoglycine + CO2 + NH4(+) <-> allantoate + H2O  (cytosol)

1852. MNXR173297_c
   (R)-allantoin + H2O <-> H(+) + allantoate  (cytosol)

1853. MNXR179297_c
   CO2 + CPD-598 + NH4(+) <-> allantoate  (cytosol)

1854. MNXR180943_c
   CO2 + Ureidoglycine + NH4(+) <-> allantoate + H2O  (cytosol)

1855. MNXR192781_c
   carbamoyl phosphate + (S)-2-ureidoglycine <-> H(+) + allantoate + phosphate  (cytosol)

1856. MNXR95767_c
   urea + (S)-ureidoglycolate <-> allantoate + H2O  (cytosol)

1857. MNXR95768_c
   CO2 + 2 NH4(+) + (S)-ureidoglycolate <-> 2 H(+) + allantoate + 2 H2O  (cytosol)

1858. MNXR95769_c
   H(+) + allantoate <-> allantoin + H2O  (cytosol)

1859. MNXR134397_c
   (R)-allantoin <-> allantoin  (cytosol)

1860. MNXR134600_c
   (S)-5-hydroxyisourate + H2O <-> CO2 + allantoin  (cytosol)

1861. MNXR136544_c
   urate <-> CO2 + allantoin  (cytosol)

1862. MNXR146729_c
   urate + O2 + 2 H2O <-> CO2 + H2O2 + allantoin  (cytosol)

1863. MNXR154590_c
   Allantoin <-> allantoin  (cytosol)

1864. MNXR178261_c
   urate + O2 <-> CO2 + H2O2 + allantoin  (cytosol)

1865. MNXR178522_c
   CPLX0-8071 <-> G6276-MONOMER + allantoin  (cytosol)

1866. MNXR178428_c
   G6276-MONOMER + glyoxylate <-> MONOMER0-2201  (cytosol)

1867. MNXR105152_c
   H(+) + NADH + N-carbamoyl-2-oxoglycine <-> (S)-ureidoglycolate + NAD(+)  (cytosol)

1868. MNXR106681_c
   urea + glyoxylate <-> (S)-ureidoglycolate  (cytosol)

1869. MNXR107837_c
   H(+) + N-carbamoyl-2-oxoglycine + NADPH <-> NADP(+) + (S)-ureidoglycolate  (cytosol)

1870. MNXR101244_c
   H(+) + 5alpha-cholesta-7,24-dien-3beta-ol + O2 + NADPH <-> NADP(+) + 7-dehydrodesmosterol + 2 H2O  (cytosol)

1871. MNXR101245_c
   H(+) + O2 + NADPH + 5alpha-cholest-7-en-3beta-ol <-> NADP(+) + 7-dehydrocholesterol + 2 H2O  (cytosol)

1872. MNXR101253_c
   H(+) + lutein + O2 + NADPH <-> NADP(+) + loroxanthin + H2O  (cytosol)

1873. MNXR101443_c
   (S)-malate + NADP(+) <-> CO2 + pyruvate + NADPH  (cytosol)

1874. MNXR101446_c
   NADH + CO2 + pyruvate <-> (S)-malate + NAD(+)  (cytosol)

1875. MNXR106489_c
   (S)-malate + Quinone <-> a quinol + oxaloacetate  (cytosol)

1876. MNXR106464_c
   D-glucose + Quinone <-> a quinol + D-glucono-1,5-lactone  (cytosol)

1877. MNXR106713_c
   Quinone + sn-glycerol 3-phosphate <-> a quinol + dihydroxyacetone phosphate  (cytosol)

1878. MNXR106885_c
   (S)-1-pyrroline-5-carboxylate + a quinol <-> L-proline + Quinone  (cytosol)

1879. MNXR100360_c
   L-proline + glycine <-> glycyl-L-proline + H2O  (cytosol)

1880. MNXR130208_c
   L-alanine + glycyl-L-proline <-> Gly-Pro-Ala + H2O  (cytosol)

1881. MNXR131753_c
   Gly-Pro-4-Nitroanilide p-toluenesulfonate + H2O <-> 4-nitroaniline + glycyl-L-proline  (cytosol)

1882. MNXR108666_c
   H(+) + 4-nitroaniline + N(2)-benzoyl-D-arginine <-> N(2)-benzoyl-D-arginine-4-nitroanilide + H2O  (cytosol)

1883. MNXR141619_c
   H(+) + 4-nitroaniline + N-Benzoyl-arginine <-> N(2)-benzoyl-D-arginine-4-nitroanilide + H2O  (cytosol)

1884. MNXR121402_c
   H(+) + gamma-L-glutamyl-glycylglycine + 4-nitroaniline <-> glycylglycine + gamma-glutamyl-p-nitroanilide  (cytosol)

1885. MNXR100345_c
   2 glycine <-> glycylglycine + H2O  (cytosol)

1886. MNXR100956_c
   H(+) + ADP + glycylglycine + phosphate <-> 2 glycine + ATP  (cytosol)

1887. MNXR100361_c
   glycine + sarcosine <-> glycyl-sarcosine + H2O  (cytosol)

1888. MNXR100450_c
   H(+) + ADP + glutathione + phosphate <-> glycine + ATP + L-gamma-glutamyl-L-cysteine  (cytosol)

1889. MNXR100967_c
   L-alanine + glycine + ATP <-> H(+) + L-alanylglycine + ADP + phosphate  (cytosol)

1890. MNXR115846_c
   2 L-alanylglycine <-> Ala-Gly-Ala-Gly + H2O  (cytosol)

1891. MNXR123346_c
   L-alanine + glycine <-> L-alanylglycine + H2O  (cytosol)

1892. MNXR129890_c
   L-alanine + L-alanylglycine <-> Ala-Ala-Gly + H2O  (cytosol)

1893. MNXR129990_c
   L-alanylglycine + glycine <-> Gly-Ala-Gly + H2O  (cytosol)

1894. MNXR100984_c
   H(+) + ADP + glycyl-L-glutamine + phosphate <-> glycine + ATP + L-glutamine  (cytosol)

1895. MNXR101247_c
   Leukotriene F4 cytosol + glycine <-> leukotriene C4 + H2O  (cytosol)

1896. MNXR100134_c
   leukotriene D4 + L-glutamate <-> leukotriene C4 + H2O  (cytosol)

1897. MNXR123721_c
   a proteinogenic amino acid + leukotriene C4 <-> leukotriene D4 + an alpha-(gamma-L-glutamyl)-L-amino acid  (cytosol)

1898. MNXR101249_c
   leukotriene E4 + glycine <-> leukotriene D4 + H2O  (cytosol)

1899. MNXR148421_c
   leukotriene D4 + 5-L-glutamyl amino acid <-> leukotriene C4 + Amino acid  (cytosol)

1900. MNXR145472_c
   glutathione + leukotriene A4 <-> leukotriene C4  (cytosol)

1901. MNXR145475_c
   glutathione + leukotriene A4 <-> leukotriene C4  (cytosol)

1902. MNXR148422_c
   leukotriene D4 + 5-L-glutamyl amino acid <-> leukotriene C4 + Amino acid  (cytosol)

1903. MNXR158402_c
   5-L-Gamma-Glutamyl Amino Acid + leukotriene D4 <-> leukotriene C4  (cytosol)